# Cardiolipin Biosynthesis CL(16:1(9Z)/18:0/18:1(9Z)/20:1(11Z)) (SMP0098773, PW099796)

Organism: Drosophila melanogaster
Category: Metabolite Pathway / Metabolic

## Summary
Cardiolipin (CL) is an important component of the inner mitochondrial membrane where it constitutes about 20% of the total lipid composition. It is essential for the optimal function of numerous enzymes that are involved in mitochondrial energy metabolism (Wikipedia). Cardiolipin biosynthesis occurs mainly in the mitochondria, but there also exists an alternative synthesis route for CDP-diacylglycerol that takes place in the endoplasmic reticulum. This second route may supplement this pathway. All membrane-localized enzymes are coloured dark green in the image. First, dihydroxyacetone phosphate (or glycerone phosphate) from glycolysis is used by the cytosolic enzyme glycerol-3-phosphate dehydrogenase [NAD(+)] to synthesize sn-glycerol 3-phosphate. Second, the mitochondrial outer membrane enzyme glycerol-3-phosphate acyltransferase esterifies an acyl-group to the sn-1 position of sn-glycerol 3-phosphate to form 1-acyl-sn-glycerol 3-phosphate (lysophosphatidic acid or LPA). Third, the enzyme 1-acyl-sn-glycerol-3-phosphate acyltransferase converts LPA into phosphatidic acid (PA or 1,2-diacyl-sn-glycerol 3-phosphate) by esterifying an acyl-group to the sn-2 position of the glycerol backbone. PA is then transferred to the inner mitochondrial membrane to continue cardiolipin synthesis. Fourth, magnesium-dependent phosphatidate cytidylyltransferase catalyzes the conversion of PA into CDP-diacylglycerol. Fifth, CDP-diacylglycerol--glycerol-3-phosphate 3-phosphatidyltransferase synthesizes phosphatidylglycerophosphate (PGP). Sixth, phosphatidylglycerophosphatase and protein-tyrosine phosphatase dephosphorylates PGP to form phosphatidylglycerol (PG). Last, cardiolipin synthase catalyzes the synthesis of cardiolipin by transferring a phosphatidyl group from a second CDP-diacylglycerol to PG. It requires a divalent metal cation cofactor.

## Proteins
Phosphatidate cytidylyltransferase (CdsA-RA, B6IDT4); BcDNA.GH07066 (mino, Q9Y137); 1-acyl-sn-glycerol-3-phosphate acyltransferase (Agpat1, Q9VYJ4); Glycerol-3-phosphate dehydrogenase [NAD(+)], cytoplasmic (Gpdh, Q9VML0); CDP-diacylglycerol--glycerol-3-phosphate 3-phosphatidyltransferase (PL D, Q9VE36); Phosphatidylglycerophosphatase and protein-tyrosine phosphatase 1 (PTPMT1, Q9VCI6); Probable cardiolipin synthase (CMP-forming) (CLS, Q9VBN4)

## Metabolites
CDP-DG(16:1(9Z)/18:0); CDP-DG(18:1(9Z)/20:1(11Z)); CL(16:1(9Z)/18:0/18:1(9Z)/20:1(11Z)); Coenzyme A; Cytidine monophosphate; Cytidine triphosphate; Dihydroxyacetone phosphate; Glycerol 3-phosphate; Hydrogen Ion; LPA(16:1(9Z)/0:0); NAD; NADH; PA(16:1(9Z)/18:0); PG(16:1(9Z)/18:0); PGP(16:1(9Z)/18:0); Palmitoleyl-CoA; Phosphate; Pyrophosphate; Stearoyl-CoA; Water

## Reactions and transport
1. NADH + Dihydroxyacetone phosphate + Hydrogen Ion => NAD + Glycerol 3-phosphate; enzyme: Glycerol-3-phosphate dehydrogenase [NAD(+)], cytoplasmic (Gpdh)
2. Palmitoleyl-CoA + Glycerol 3-phosphate => Coenzyme A + LPA(16:1(9Z)/0:0); enzyme: BcDNA.GH07066 (mino)
3. Stearoyl-CoA + LPA(16:1(9Z)/0:0) => Coenzyme A + PA(16:1(9Z)/18:0); enzyme: 1-acyl-sn-glycerol-3-phosphate acyltransferase (Agpat1)
4. Transport: PA(16:1(9Z)/18:0) [Mitochondrial Outer Membrane] => PA(16:1(9Z)/18:0) [Mitochondrial Inner Membrane]
5. PA(16:1(9Z)/18:0) + Cytidine triphosphate => Pyrophosphate + CDP-DG(16:1(9Z)/18:0); enzyme: Phosphatidate cytidylyltransferase (CdsA-RA); EC 2.7.7.41
6. CDP-DG(16:1(9Z)/18:0) + Glycerol 3-phosphate => PGP(16:1(9Z)/18:0) + Cytidine monophosphate; enzyme: CDP-diacylglycerol--glycerol-3-phosphate 3-phosphatidyltransferase (PL D); EC 2.7.8.5
7. PGP(16:1(9Z)/18:0) + Water => PG(16:1(9Z)/18:0) + Phosphate; enzyme: Phosphatidylglycerophosphatase and protein-tyrosine phosphatase 1 (PTPMT1)
8. CDP-DG(18:1(9Z)/20:1(11Z)) + PG(16:1(9Z)/18:0) => Cytidine monophosphate + CL(16:1(9Z)/18:0/18:1(9Z)/20:1(11Z)); enzyme: Probable cardiolipin synthase (CMP-forming) (CLS)

## Linked pathways
Glycolysis via Dihydroxyacetone phosphate

## References
PMID 21676256, PMID 22409430, PMID 21985965, PMID 10731132, PMID 12537568, PMID 12537572